Pathway: Carbon metabolism - Leguminivora glycinivorella (soybean pod borer)
KEGG pathway lgly01200
Organism: Leguminivora glycinivorella (soybean pod borer) (Eukaryotes > Animals > Insects > Lepidoptera)
The steps and any description are KEGG's general ones. This genome's genes are matched to them by orthology.
Class: Pathway map

Pentose phosphate pathway (Pentose phosphate cycle) (module M00004, complete in this genome)
(1) beta-D-Glucose 6-phosphate => D-Glucono-1,5-lactone 6-phosphate. beta-D-Glucose 6-phosphate + NADP+ <=> D-Glucono-1,5-lactone 6-phosphate + NADPH + H+ (R02736, EC 1.1.1.363, 1.1.1.49). Catalysed by glucose-6-phosphate 1-dehydrogenase: Zw (125226817). Alternatively: beta-D-Glucose 6-phosphate + NAD+ <=> D-Glucono-1,5-lactone 6-phosphate + NADH + H+ (R10907, EC 1.1.1.363). Catalysed by glucose-6-phosphate 1-dehydrogenase: Zw.
(2) D-Glucono-1,5-lactone 6-phosphate => 6-Phospho-D-gluconate. D-Glucono-1,5-lactone 6-phosphate + H2O <=> 6-Phospho-D-gluconate (R02035, EC 3.1.1.31). Catalysed by 6-phosphogluconolactonase: 6pgl (125240124).
(3) 6-Phospho-D-gluconate => D-Ribulose 5-phosphate. 6-Phospho-D-gluconate + NADP+ <=> D-Ribulose 5-phosphate + CO2 + NADPH + H+ (R01528, EC 1.1.1.44). Catalysed by 6-phosphogluconate dehydrogenase: Pgd (125241964). Alternatively: 6-Phospho-D-gluconate + NAD+ <=> D-Ribulose 5-phosphate + CO2 + NADH + H+ (R10221, EC 1.1.1.343). Catalysed by 6-phosphogluconate dehydrogenase: Pgd.
(4) D-Ribulose 5-phosphate <=> D-Xylulose 5-phosphate (R01529, EC 5.1.3.1). Catalysed by ribulose-phosphate 3-epimerase: Rpe (125242652).
(5) From the product of step 3: D-Ribulose 5-phosphate <=> D-Ribose 5-phosphate. D-Ribose 5-phosphate <=> D-Ribulose 5-phosphate (R01056, EC 5.3.1.6). Catalysed by ribose 5-phosphate isomerase A: Rpi (125228985).
(6) D-Ribose 5-phosphate + D-Xylulose 5-phosphate <=> Sedoheptulose 7-phosphate + D-Glyceraldehyde 3-phosphate. Sedoheptulose 7-phosphate + D-Glyceraldehyde 3-phosphate <=> D-Ribose 5-phosphate + D-Xylulose 5-phosphate (R01641, EC 2.2.1.1). Catalysed by transketolase: 125225048.
(7) Sedoheptulose 7-phosphate + D-Glyceraldehyde 3-phosphate <=> D-Erythrose 4-phosphate + D-Fructose 6-phosphate (R08575, EC 2.2.1.2). Catalysed by transaldolase: Taldo (125229035).
(8) D-Erythrose 4-phosphate + D-Xylulose 5-phosphate <=> D-Fructose 6-phosphate + D-Glyceraldehyde 3-phosphate. D-Fructose 6-phosphate + D-Glyceraldehyde 3-phosphate <=> D-Erythrose 4-phosphate + D-Xylulose 5-phosphate (R01067, EC 2.2.1.1). Catalysed by transketolase: 125225048.
(9) D-Fructose 6-phosphate <=> alpha-D-Glucose 6-phosphate. alpha-D-Glucose 6-phosphate <=> D-Fructose 6-phosphate (R13199, EC 5.3.1.9). Catalysed by glucose-6-phosphate isomerase: Pgi (125237777).
(10) alpha-D-Glucose 6-phosphate <=> beta-D-Glucose 6-phosphate (R02739, EC 5.3.1.9). Catalysed by glucose-6-phosphate isomerase: Pgi.

Glycolysis (Embden-Meyerhof pathway), glucose => pyruvate (module M00001, complete in this genome)
(1) alpha-D-Glucose => alpha-D-Glucose 6-phosphate. ATP + alpha-D-Glucose <=> ADP + alpha-D-Glucose 6-phosphate (R01786, EC 2.7.1.1). Catalysed by hexokinase: Hex-A (125229714), 125237520. Alternatively: alpha-D-Glucose + ADP <=> alpha-D-Glucose 6-phosphate + AMP (R09085, EC 2.7.1.147). Catalysed by ADP-dependent glucokinase: 125235107.
(2) alpha-D-Glucose 6-phosphate <=> D-Fructose 6-phosphate. Reaction R13199 (Pgi), as in step 9 of module M00004.
(3) D-Fructose 6-phosphate => D-Fructose 1,6-bisphosphate. ATP + D-Fructose 6-phosphate <=> ADP + D-Fructose 1,6-bisphosphate (R00756, EC 2.7.1.11). Catalysed by 6-phosphofructokinase 1: Pfk (125225122).
(4) D-Fructose 1,6-bisphosphate <=> Glycerone phosphate + D-Glyceraldehyde 3-phosphate (R01068, EC 4.1.2.13). Catalysed by fructose-bisphosphate aldolase, class I: Ald1 (125236296), 125236660.
(5) Glycerone phosphate <=> D-Glyceraldehyde 3-phosphate. D-Glyceraldehyde 3-phosphate <=> Glycerone phosphate (R01015, EC 5.3.1.1). Catalysed by triosephosphate isomerase (TIM): Tpi (125240772).
(6) D-Glyceraldehyde 3-phosphate <=> 3-Phospho-D-glyceroyl phosphate. D-Glyceraldehyde 3-phosphate + Orthophosphate + NAD+ <=> 3-Phospho-D-glyceroyl phosphate + NADH + H+ (R01061, EC 1.2.1.12). Catalysed by glyceraldehyde 3-phosphate dehydrogenase (phosphorylating): 125230905.
(7) 3-Phospho-D-glyceroyl phosphate <=> 3-Phospho-D-glycerate. ATP + 3-Phospho-D-glycerate <=> ADP + 3-Phospho-D-glyceroyl phosphate (R01512, EC 2.7.2.3). Catalysed by phosphoglycerate kinase: Pgk (125240861).
(8) 3-Phospho-D-glycerate <=> 2-Phospho-D-glycerate. 2-Phospho-D-glycerate <=> 3-Phospho-D-glycerate (R01518, EC 5.4.2.11). Catalysed by 2,3-bisphosphoglycerate-dependent phosphoglycerate mutase: Pglym (125236260).
(9) 2-Phospho-D-glycerate <=> Phosphoenolpyruvate. 2-Phospho-D-glycerate <=> Phosphoenolpyruvate + H2O (R00658, EC 4.2.1.11). Catalysed by enolase 1/2/3: Eno (125230358).
(10) Phosphoenolpyruvate => Pyruvate. ATP + Pyruvate <=> ADP + Phosphoenolpyruvate (R00200, EC 2.7.1.40). Catalysed by pyruvate kinase: 125224616, 125224985, 125227474, 125242189, 125242204, 125242680.

Malonate semialdehyde pathway, propanoyl-CoA => acetyl-CoA (module M00013, complete in this genome)
(1) Propanoyl-CoA => Propenoyl-CoA. Electron-transferring flavoprotein + Propanoyl-CoA <=> Reduced electron-transferring flavoprotein + Propenoyl-CoA (R04432, EC 1.3.8.1). Catalysed by butyryl-CoA dehydrogenase: Arc42 (125236283). Alternatively: Propanoyl-CoA + Oxygen <=> Propenoyl-CoA + Hydrogen peroxide (R12356, EC 1.3.3.6). Catalysed by acyl-CoA oxidase: 125225146, 125225147, 125225335, 125225592, Acox3 (125227872), 125228263.
(2) Propenoyl-CoA => 3-Hydroxypropionyl-CoA. 3-Hydroxypropionyl-CoA <=> Propenoyl-CoA + H2O (R03045, EC 4.2.1.17). Catalysed by enoyl-CoA hydratase: Echs1 (125233232).
(3) 3-Hydroxypropionyl-CoA => 3-Hydroxypropanoate. 3-Hydroxypropanoate + CoA <=> 3-Hydroxypropionyl-CoA + H2O (R03158, EC 3.1.2.4). Catalysed by 3-hydroxyisobutyryl-CoA hydrolase: Hibch (125224825), 125234418, 125234419.
(4) 3-Hydroxypropanoate => 3-Oxopropanoate. 3-Hydroxypropanoate + NAD+ <=> 3-Oxopropanoate + NADH + H+ (R01608, EC 1.1.1.59). Catalysed by 3-hydroxyisobutyrate/3-hydroxypropionate dehydrogenase: hibadh (125233596).
(5) 3-Oxopropanoate => Acetyl-CoA. 3-Oxopropanoate + CoA + NAD+ <=> Acetyl-CoA + CO2 + NADH + H+ (R00705, EC 1.2.1.18, 1.2.1.27). Catalysed by malonate-semialdehyde dehydrogenase (acetylating) / methylmalonate-semialdehyde dehydrogenase: 125235407. Alternatively: 3-Oxopropanoate + CoA + NADP+ <=> Acetyl-CoA + CO2 + NADPH + H+ (R00706, EC 1.2.1.18). Catalysed by malonate-semialdehyde dehydrogenase (acetylating) / methylmalonate-semialdehyde dehydrogenase: 125235407.

Citrate cycle, first carbon oxidation, oxaloacetate => 2-oxoglutarate (module M00010, complete in this genome)
(1) Oxaloacetate + Acetyl-CoA <=> Citrate. Citrate + CoA <=> Acetyl-CoA + H2O + Oxaloacetate (R00351, EC 2.3.3.1). Catalysed by citrate synthase: kdn (125241954).
(2) Citrate => Isocitrate. Citrate <=> cis-Aconitate + H2O (R01325, EC 4.2.1.3). Catalysed by aconitate hydratase: mAcon1 (125233120), 125239249. Then: Isocitrate <=> cis-Aconitate + H2O (R01900, EC 4.2.1.3). Catalysed by aconitate hydratase: mAcon1, 125239249. Alternatively: Citrate <=> Isocitrate (R01324, EC 4.2.1.3). Catalysed by aconitate hydratase: mAcon1, 125239249.
(3) Isocitrate => 2-Oxoglutarate. Isocitrate + NADP+ <=> Oxalosuccinate + NADPH + H+ (R01899, EC 1.1.1.42). Catalysed by isocitrate dehydrogenase: Idh (125228307), 125240604. Then: Oxalosuccinate <=> 2-Oxoglutarate + CO2 (R00268, EC 1.1.1.42). Catalysed by isocitrate dehydrogenase: Idh, 125240604. Alternatively: Isocitrate + NADP+ <=> 2-Oxoglutarate + CO2 + NADPH + H+ (R00267, EC 1.1.1.42). Catalysed by isocitrate dehydrogenase: Idh, 125240604. Alternatively: Isocitrate + NAD+ <=> 2-Oxoglutarate + CO2 + NADH + H+ (R00709, EC 1.1.1.41). Catalysed by isocitrate dehydrogenase (NAD+): Idh3a (125233902), Idh3b (125238170).

Glycine cleavage system (module M00621, complete in this genome)
(1) Glycine + Lipoylprotein <=> [Protein]-S8-aminomethyldihydrolipoyllysine + CO2 (R03425, EC 1.4.4.2). Catalysed by glycine cleavage system P protein (glycine dehydrogenase): 125226019.
(2) [Protein]-S8-aminomethyldihydrolipoyllysine + Tetrahydrofolate <=> Dihydrolipoylprotein + 5,10-Methylenetetrahydrofolate + Ammonia (R04125, EC 2.1.2.10). Catalysed by glycine cleavage system T protein (aminomethyltransferase): 125230902.
(3) Dihydrolipoylprotein => Lipoylprotein. Dihydrolipoylprotein + NAD+ <=> Lipoylprotein + NADH + H+ (R03815, EC 1.8.1.4). Catalysed by dihydrolipoyl dehydrogenase: DLDH (125226108).
(4) From the substrate of step 2: Glycine + Tetrahydrofolate => Ammonia + 5,10-Methylenetetrahydrofolate. Glycine + Tetrahydrofolate + NAD+ <=> 5,10-Methylenetetrahydrofolate + Ammonia + CO2 + NADH + H+ (R01221, EC 1.4.1.27). Catalysed by glycine cleavage system P protein (glycine dehydrogenase): 125226019; dihydrolipoyl dehydrogenase: DLDH; glycine cleavage system T protein (aminomethyltransferase): 125230902; glycine cleavage system H protein: ppl (125231877).

Serine biosynthesis, glycerate-3P => serine (module M00020, complete in this genome)
(1) 3-Phospho-D-glycerate => 3-Phosphonooxypyruvate. 3-Phospho-D-glycerate + NAD+ <=> 3-Phosphonooxypyruvate + NADH + H+ (R01513, EC 1.1.1.95). Catalysed by D-3-phosphoglycerate dehydrogenase / 2-oxoglutarate reductase: 125241836.
(2) 3-Phosphonooxypyruvate => O-Phospho-L-serine. O-Phospho-L-serine + 2-Oxoglutarate <=> 3-Phosphonooxypyruvate + L-Glutamate (R04173, EC 2.6.1.52). Catalysed by phosphoserine aminotransferase: Psat1 (125224849).
(3) O-Phospho-L-serine => L-Serine. O-Phospho-L-serine + H2O <=> L-Serine + Orthophosphate (R00582, EC 3.1.3.3). Catalysed by phosphoserine phosphatase: aay (125230127).

Reductive pentose phosphate cycle (Calvin cycle) (module M00165, partly present)
(1) CO2 + D-Ribulose 1,5-bisphosphate => 3-Phospho-D-glycerate. Reaction R00024. No gene is listed for this step.
(2) 3-Phospho-D-glycerate <=> 3-Phospho-D-glyceroyl phosphate. Reaction R01512 (Pgk), as in step 7 of module M00001.
(3) 3-Phospho-D-glyceroyl phosphate <=> D-Glyceraldehyde 3-phosphate. Reaction R01061 (125230905), as in step 6 of module M00001.
(4) D-Glyceraldehyde 3-phosphate <=> Glycerone phosphate. Reaction R01015 (Tpi), as in step 5 of module M00001.
(5) D-Glyceraldehyde 3-phosphate + Glycerone phosphate <=> D-Fructose 1,6-bisphosphate. Reaction R01068 (Ald1, 125236660), as in step 4 of module M00001.
(6) D-Fructose 1,6-bisphosphate => D-Fructose 6-phosphate. D-Fructose 1,6-bisphosphate + H2O <=> D-Fructose 6-phosphate + Orthophosphate (R00762, EC 3.1.3.11). Catalysed by fructose-1,6-bisphosphatase I: fbp (125233772).
(7) D-Fructose 6-phosphate + D-Glyceraldehyde 3-phosphate <=> D-Erythrose 4-phosphate + D-Xylulose 5-phosphate. Reaction R01067 (125225048), as in step 8 of module M00004.
(8) D-Erythrose 4-phosphate + Glycerone phosphate => Sedoheptulose 1,7-bisphosphate. Sedoheptulose 1,7-bisphosphate <=> Glycerone phosphate + D-Erythrose 4-phosphate (R01829, EC 4.1.2.13). Catalysed by fructose-bisphosphate aldolase, class I: Ald1, 125236660.
(9) From the product of step 7: D-Erythrose 4-phosphate + D-Fructose 6-phosphate <=> Sedoheptulose 7-phosphate + D-Glyceraldehyde 3-phosphate. Reaction R08575 (Taldo), as in step 7 of module M00004.
(10) From the product of step 8: Sedoheptulose 1,7-bisphosphate => Sedoheptulose 7-phosphate. Reaction R01845. No gene is listed for this step.
(11) Sedoheptulose 7-phosphate + D-Glyceraldehyde 3-phosphate <=> D-Ribose 5-phosphate + D-Xylulose 5-phosphate. Reaction R01641 (125225048), as in step 6 of module M00004.
(12) D-Ribose 5-phosphate <=> D-Ribulose 5-phosphate. Reaction R01056 (Rpi), as in step 5 of module M00004.
(13) From the product of step 11: D-Xylulose 5-phosphate <=> D-Ribulose 5-phosphate. Reaction R01529 (Rpe), as in step 4 of module M00004.
(14) D-Ribulose 5-phosphate => D-Ribulose 1,5-bisphosphate. Reaction R01523. No gene is listed for this step.

Citrate cycle (TCA cycle, Krebs cycle) (module M00009, partly present)
(1) Acetyl-CoA + Oxaloacetate <=> Citrate. Reaction R00351 (kdn), as in step 1 of module M00010.
(2) Citrate => Isocitrate. Reaction R01325 (mAcon1, 125239249), as in step 2 of module M00010. Then: Reaction R01900 (mAcon1, 125239249), as in step 2 of module M00010. Alternatively: Reaction R01324 (mAcon1, 125239249), as in step 2 of module M00010.
(3) Isocitrate => 2-Oxoglutarate. Reaction R01899 (Idh, 125240604), as in step 3 of module M00010. Then: Reaction R00268 (Idh, 125240604), as in step 3 of module M00010. Alternatively: Reaction R00267 (Idh, 125240604), as in step 3 of module M00010. Alternatively: Reaction R00709 (Idh3a, Idh3b), as in step 3 of module M00010.
(4) 2-Oxoglutarate + Enzyme N6-(lipoyl)lysine => [Dihydrolipoyllysine-residue succinyltransferase] S-succinyldihydrolipoyllysine. 2-Oxoglutarate + Thiamin diphosphate <=> 3-Carboxy-1-hydroxypropyl-ThPP + CO2 (R00621, EC 1.2.4.2). Catalysed by 2-oxoglutarate dehydrogenase E1 component: Nc73EF (125226688), 125228220. Then: 3-Carboxy-1-hydroxypropyl-ThPP + Enzyme N6-(lipoyl)lysine <=> [Dihydrolipoyllysine-residue succinyltransferase] S-succinyldihydrolipoyllysine + Thiamin diphosphate (R03316, EC 1.2.4.2). Catalysed by 2-oxoglutarate dehydrogenase E1 component: Nc73EF, 125228220. Alternatively: 2-Oxoglutarate + Enzyme N6-(lipoyl)lysine <=> [Dihydrolipoyllysine-residue succinyltransferase] S-succinyldihydrolipoyllysine + CO2 (R01700, EC 1.2.4.2). Catalysed by 2-oxoglutarate dehydrogenase E1 component: Nc73EF, 125228220.
(5) [Dihydrolipoyllysine-residue succinyltransferase] S-succinyldihydrolipoyllysine => Succinyl-CoA + Enzyme N6-(dihydrolipoyl)lysine. Succinyl-CoA + Enzyme N6-(dihydrolipoyl)lysine <=> CoA + [Dihydrolipoyllysine-residue succinyltransferase] S-succinyldihydrolipoyllysine (R02570, EC 2.3.1.61). Catalysed by 2-oxoglutarate dehydrogenase E2 component (dihydrolipoamide succinyltransferase): 125232700, 125239988.
(6) Enzyme N6-(dihydrolipoyl)lysine => Enzyme N6-(lipoyl)lysine. Enzyme N6-(dihydrolipoyl)lysine + NAD+ <=> Enzyme N6-(lipoyl)lysine + NADH + H+ (R07618, EC 1.8.1.4). Catalysed by dihydrolipoyl dehydrogenase: DLDH.
(7) Succinyl-CoA <=> Succinate. GTP + Succinate + CoA <=> GDP + Orthophosphate + Succinyl-CoA (R00432, EC 6.2.1.4). Catalysed by succinyl-CoA synthetase alpha subunit: 125226338; succinyl-CoA synthetase beta subunit: ScsbetaG (125241016), ScsbetaA (125241145). Alternatively: ITP + Succinate + CoA <=> IDP + Orthophosphate + Succinyl-CoA (R00727, EC 6.2.1.4). Catalysed by succinyl-CoA synthetase alpha subunit: 125226338; succinyl-CoA synthetase beta subunit: ScsbetaG, ScsbetaA.
(8) Succinate <=> Fumarate. Quinone + Succinate <=> Hydroquinone + Fumarate (R02164, EC 1.3.5.1). Catalysed by succinate dehydrogenase (ubiquinone) flavoprotein subunit: SdhA (125231098), 125240679; succinate dehydrogenase (ubiquinone) iron-sulfur subunit: 125229606, SdhB (125238417); succinate dehydrogenase (ubiquinone) cytochrome b560 subunit: 125229569, 125229570, 125229571; succinate dehydrogenase (ubiquinone) membrane anchor subunit: SdhD (125232345).
(9) Fumarate <=> (S)-Malate. Reaction R01082. No gene is listed for this step.
(10) (S)-Malate <=> Oxaloacetate. (S)-Malate + NAD+ <=> Oxaloacetate + NADH + H+ (R00342, EC 1.1.1.37). Catalysed by malate dehydrogenase: Mdh1 (125225900); malate dehydrogenase: 125228647, 125229245, 125230455, Mdh2 (125236598).

Photorespiration (module M00532, partly present)
(1) D-Ribulose 1,5-bisphosphate => 2-Phosphoglycolate + 3-Phospho-D-glycerate. Reaction R03140. No gene is listed for this step.
(2) 2-Phosphoglycolate => Glycolate. 2-Phosphoglycolate + H2O <=> Glycolate + Orthophosphate (R01334, EC 3.1.3.18). Catalysed by phosphoglycolate phosphatase: 125232200.
(3) Glycolate + Oxygen <=> Glyoxylate + Hydrogen peroxide (R00475, EC 1.1.3.15). Catalysed by (S)-2-hydroxy-acid oxidase: Hao (125240800).
(4) Hydrogen peroxide => Oxygen. 2 Hydrogen peroxide <=> Oxygen + 2 H2O (R00009, EC 1.11.1.6). Catalysed by catalase: 125226129, 125226260, 125228083, 125229822, 125230339, Cat (125241812), 125242065, 125242070.
(5) From the product of step 3: Glyoxylate + L-Glutamate => 2-Oxoglutarate + Glycine. Glycine + 2-Oxoglutarate <=> Glyoxylate + L-Glutamate (R00372, EC 2.6.1.44). Catalysed by alanine-glyoxylate transaminase / (R)-3-amino-2-methylpropionate-pyruvate transaminase: 125231733; alanine-glyoxylate transaminase / serine-glyoxylate transaminase / serine-pyruvate transaminase: Agxt (125230608), 125237785, 125237840.
  Alternative to step 5: Glyoxylate => Glycine. L-Alanine + Glyoxylate <=> Pyruvate + Glycine (R00369, EC 2.6.1.44). Catalysed by alanine-glyoxylate transaminase / (R)-3-amino-2-methylpropionate-pyruvate transaminase: 125231733; alanine-glyoxylate transaminase / serine-glyoxylate transaminase / serine-pyruvate transaminase: Agxt, 125237785, 125237840.
(6) Glycine => L-Serine. 5,10-Methylenetetrahydrofolate + Glycine + H2O <=> Tetrahydrofolate + L-Serine (R00945, EC 2.1.2.1). Catalysed by glycine hydroxymethyltransferase: Shmt (125233417).
(7) L-Serine + Glyoxylate <=> Hydroxypyruvate + Glycine (R00588, EC 2.6.1.45). Catalysed by alanine-glyoxylate transaminase / serine-glyoxylate transaminase / serine-pyruvate transaminase: Agxt, 125237785, 125237840.
(8) Hydroxypyruvate => D-Glycerate. Reaction R01388 or R01392. No gene is listed for this step.
(9) D-Glycerate => 3-Phospho-D-glycerate. Reaction R01514. No gene is listed for this step.
(10) From the product of step 7: Glycine => Ammonia. Reaction R01221 (125226019, DLDH, 125230902, ppl), as in step 4 of module M00621.

Further reactions
  Crotonoyl-CoA <=> (S)-3-Hydroxybutanoyl-CoA. (S)-3-Hydroxybutanoyl-CoA <=> Crotonoyl-CoA + H2O (R03026, EC 4.2.1.17). Catalysed by enoyl-CoA hydratase: Echs1.
  Acetoacetyl-CoA <=> Acetyl-CoA. 2 Acetyl-CoA <=> CoA + Acetoacetyl-CoA (R00238, EC 2.3.1.9). Catalysed by acetyl-CoA C-acetyltransferase: 125229736, Acat1 (125229750).
  Pyruvate => Oxaloacetate. ATP + Pyruvate + HCO3- <=> ADP + Orthophosphate + Oxaloacetate (R00344, EC 6.4.1.1). Catalysed by pyruvate carboxylase: PCB (125235109).
  D-Glycerate => 2-Phospho-D-glycerate. D-Glycerate + ATP <=> 2-Phospho-D-glycerate + ADP (R08572, EC 2.7.1.165). Catalysed by glycerate 2-kinase: 125238317.
  Oxaloacetate <=> L-Aspartate. L-Aspartate + 2-Oxoglutarate <=> Oxaloacetate + L-Glutamate (R00355, EC 2.6.1.1). Catalysed by aspartate aminotransferase, cytoplasmic: Got1 (125240696); aspartate aminotransferase, mitochondrial: Got2 (125227261).
  Pyruvate <=> L-Alanine. L-Alanine + 2-Oxoglutarate <=> Pyruvate + L-Glutamate (R00258, EC 2.6.1.2). Catalysed by alanine transaminase: 125231596, 125231860, 125232007.
  Acetate => Acetyl-CoA. ATP + Acetate + CoA <=> AMP + Diphosphate + Acetyl-CoA (R00235, EC 6.2.1.1). Catalysed by acetyl-CoA synthetase: AcCoAS (125240666).
  (S)-Malate <=> Pyruvate + CO2. (S)-Malate + NADP+ <=> Pyruvate + CO2 + NADPH + H+ (R00216, EC 1.1.1.40). Catalysed by malate dehydrogenase (oxaloacetate-decarboxylating)(NADP+): 125235738, Men-b (125236950).
  O-Acetyl-L-serine + Hydrogen sulfide => L-Cysteine. O-Acetyl-L-serine + Hydrogen sulfide <=> L-Cysteine + Acetate (R00897, EC 2.5.1.47). Catalysed by cysteine synthase: 125227894, 125232197.
  D-Ribose 5-phosphate <=> 5-Phospho-alpha-D-ribose 1-diphosphate. ATP + D-Ribose 5-phosphate <=> AMP + 5-Phospho-alpha-D-ribose 1-diphosphate (R01049, EC 2.7.6.1). Catalysed by ribose-phosphate pyrophosphokinase: 125233885, Prps (125233893).
  2-Oxoglutarate <=> L-Glutamate. L-Glutamate + NADP+ + H2O <=> 2-Oxoglutarate + Ammonia + NADPH + H+ (R00248, EC 1.4.1.3). Catalysed by glutamate dehydrogenase (NAD(P)+): Gdh (125236922), 125237137.
  Pyruvate => Acetyl-CoA. Pyruvate + CoA + NAD+ <=> Acetyl-CoA + CO2 + NADH + H+ (R00209, EC 1.2.1.104). Catalysed by pyruvate dehydrogenase E1 component subunit alpha: L(b002) (125235832), 125235914; pyruvate dehydrogenase E1 component subunit beta: Pdhb (125240244); dihydrolipoyl dehydrogenase: DLDH; pyruvate dehydrogenase E2 component (dihydrolipoyllysine-residue acetyltransferase): muc (125230817).
  Butanoyl-CoA => Crotonoyl-CoA. Butanoyl-CoA + FAD <=> FADH2 + Crotonoyl-CoA (R01175, EC 1.3.3.6, 1.3.8.1). Catalysed by acyl-CoA oxidase: 125225146, 125225147, 125225335, 125225592, Acox3, 125228263; butyryl-CoA dehydrogenase: Arc42.
  2-Oxoglutarate => Succinyl-CoA. 2-Oxoglutarate + CoA + NAD+ <=> Succinyl-CoA + CO2 + NADH + H+ (R08549, EC 1.2.1.105). Catalysed by 2-oxoglutarate dehydrogenase E1 component: Nc73EF, 125228220; dihydrolipoyl dehydrogenase: DLDH; 2-oxoglutarate dehydrogenase E2 component (dihydrolipoamide succinyltransferase): 125232700, 125239988.
  alpha-D-Glucose 6-phosphate <=> beta-D-Fructose 6-phosphate (R02740, EC 5.3.1.9). Catalysed by glucose-6-phosphate isomerase: Pgi.
  L-Serine => Ammonia + Pyruvate. L-Serine <=> Pyruvate + Ammonia (R00220, EC 4.3.1.19). Catalysed by threonine dehydratase: 125232806, 125232843, 125232914, 125232915.
  Formaldehyde => Formate. S-Formylglutathione + H2O <=> Formate + Glutathione (R00527, EC 3.1.2.12). Catalysed by S-formylglutathione hydrolase: 125241471.
  Formaldehyde => Formate. S-(Hydroxymethyl)glutathione + NAD+ <=> S-Formylglutathione + NADH + H+ (R06983, EC 1.1.1.284). Catalysed by S-(hydroxymethyl)glutathione dehydrogenase / alcohol dehydrogenase: Fdh (125231699).
  D-Glucono-1,5-lactone => D-Gluconic acid. D-Glucono-1,5-lactone + H2O <=> D-Gluconic acid (R01519, EC 3.1.1.17). Catalysed by gluconolactonase: 125227170, 125228923, 125229374.

Modules complete in this genome
  Serine biosynthesis, glycerate-3P => serine (M00020)
  Citrate cycle, first carbon oxidation, oxaloacetate => 2-oxoglutarate (M00010)
  Glycolysis, core module involving three-carbon compounds (M00002)
  Pentose phosphate pathway (Pentose phosphate cycle) (M00004)
  PRPP biosynthesis, ribose-5P => PRPP (M00005)
  Pentose phosphate pathway, oxidative phase, glucose-6P => ribulose-5P (M00006)
  Glycolysis (Embden-Meyerhof pathway), glucose => pyruvate (M00001)
  Pentose phosphate pathway, non-oxidative phase, fructose-6P => ribose-5P (M00007)
  Malonate semialdehyde pathway, propanoyl-CoA => acetyl-CoA (M00013)
  Glycine cleavage system (M00621)
  Pyruvate oxidation, pyruvate => acetyl-CoA (M00307)
